A KEGG organism pathway
Organism: Burkholderia thailandensis 2003015869 (Prokaryotes > Bacteria > Betaproteobacteria > Burkholderia)
The steps and any description are KEGG's general ones. This genome's genes are matched to them by orthology.

[Reaction sequence 1]
(1) Pyruvate + Thiamin diphosphate => 2-(alpha-Hydroxyethyl)thiamine diphosphate. Pyruvate + Thiamin diphosphate <=> 2-(alpha-Hydroxyethyl)thiamine diphosphate + CO2 (R00014, EC 1.2.4.1). Catalysed by pyruvate dehydrogenase E1 component subunit alpha: DR62_3464; pyruvate dehydrogenase E1 component subunit beta: DR62_3465; pyruvate dehydrogenase E1 component: aceE (DR62_3345), DR62_5625.
(2) 2-(alpha-Hydroxyethyl)thiamine diphosphate + Enzyme N6-(lipoyl)lysine <=> [Dihydrolipoyllysine-residue acetyltransferase] S-acetyldihydrolipoyllysine + Thiamin diphosphate (R03270, EC 1.2.4.1). Catalysed by pyruvate dehydrogenase E1 component subunit alpha: DR62_3464; pyruvate dehydrogenase E1 component subunit beta: DR62_3465; pyruvate dehydrogenase E1 component: aceE, DR62_5625.
(3) [Dihydrolipoyllysine-residue acetyltransferase] S-acetyldihydrolipoyllysine <=> Acetyl-CoA + Enzyme N6-(dihydrolipoyl)lysine. Acetyl-CoA + Enzyme N6-(dihydrolipoyl)lysine <=> CoA + [Dihydrolipoyllysine-residue acetyltransferase] S-acetyldihydrolipoyllysine (R02569, EC 2.3.1.12). Catalysed by pyruvate dehydrogenase E2 component (dihydrolipoyllysine-residue acetyltransferase): DR62_3344, DR62_3466.
* Alternative to steps 1-3: Pyruvate => Acetyl-CoA. Pyruvate + CoA + NAD+ <=> Acetyl-CoA + CO2 + NADH + H+ (R00209, EC 1.2.1.104). Catalysed by pyruvate dehydrogenase E1 component subunit alpha: DR62_3464; pyruvate dehydrogenase E1 component subunit beta: DR62_3465; pyruvate dehydrogenase E1 component: aceE, DR62_5625; dihydrolipoyl dehydrogenase: DR62_2686, DR62_3343, DR62_4818; pyruvate dehydrogenase E2 component (dihydrolipoyllysine-residue acetyltransferase): DR62_3344, DR62_3466.
(4) Enzyme N6-(dihydrolipoyl)lysine <=> Enzyme N6-(lipoyl)lysine. Enzyme N6-(dihydrolipoyl)lysine + NAD+ <=> Enzyme N6-(lipoyl)lysine + NADH + H+ (R07618, EC 1.8.1.4). Catalysed by dihydrolipoyl dehydrogenase: DR62_2686, DR62_3343, DR62_4818.

[Reaction sequence 2]
(1) Acetyl-CoA <=> Acetyl phosphate. Acetyl-CoA + Orthophosphate <=> CoA + Acetyl phosphate (R00230, EC 2.3.1.8). Catalysed by phosphate acetyltransferase: DR62_5330.
(2) Acetyl phosphate <=> Acetate. ATP + Acetate <=> ADP + Acetyl phosphate (R00315, EC 2.7.2.1). Catalysed by acetate kinase: DR62_5329.

[Reaction sequence 3]
(1) Phosphoenolpyruvate + CO2 => Oxaloacetate. Orthophosphate + Oxaloacetate <=> H2O + Phosphoenolpyruvate + CO2 (R00345, EC 4.1.1.31). Catalysed by phosphoenolpyruvate carboxylase: DR62_2082.
(2) Oxaloacetate <=> (S)-Malate. (S)-Malate + NAD+ <=> Oxaloacetate + NADH + H+ (R00342, EC 1.1.1.37). Catalysed by malate dehydrogenase: DR62_4064, DR62_5614.

[Further reactions]
* (S)-Malate <=> Pyruvate + CO2. (S)-Malate + NADP+ <=> Pyruvate + CO2 + NADPH + H+ (R00216, EC 1.1.1.40). Catalysed by malate dehydrogenase (oxaloacetate-decarboxylating)(NADP+): DR62_1016, DR62_677.
* Pyruvate <=> Phosphoenolpyruvate. ATP + Pyruvate + H2O <=> AMP + Phosphoenolpyruvate + Orthophosphate (R00199, EC 2.7.9.2). Catalysed by pyruvate, water dikinase: DR62_3183.
* Phosphoenolpyruvate => Pyruvate. ATP + Pyruvate <=> ADP + Phosphoenolpyruvate (R00200, EC 2.7.1.40). Catalysed by pyruvate kinase: DR62_1859, DR62_5118.
* Acetyl phosphate => Acetate. Acetyl phosphate + H2O <=> Acetate + Orthophosphate (R00317, EC 3.6.1.7). Catalysed by acylphosphatase: DR62_4759.
* Acetate <=> Acetyl adenylate. ATP + Acetate <=> Diphosphate + Acetyl adenylate (R00316, EC 6.2.1.1). Catalysed by acetyl-CoA synthetase: DR62_2491, DR62_3463, DR62_4253, DR62_4531.
* Acetyl adenylate <=> Acetyl-CoA. Acetyl adenylate + CoA <=> AMP + Acetyl-CoA (R00236, EC 6.2.1.1). Catalysed by acetyl-CoA synthetase: DR62_2491, DR62_3463, DR62_4253, DR62_4531.
* Acetyl-CoA => Acetoacetyl-CoA. 2 Acetyl-CoA <=> CoA + Acetoacetyl-CoA (R00238, EC 2.3.1.9). Catalysed by acetyl-CoA C-acetyltransferase: DR62_1250, DR62_1538, DR62_2975, DR62_2980.
* Acetyl-CoA => (S)-Malate. (S)-Malate + CoA <=> Acetyl-CoA + H2O + Glyoxylate (R00472, EC 2.3.3.9). Catalysed by malate synthase: DR62_3235, DR62_4581.
* Acetate <=> Acetyl-CoA. Succinyl-CoA + Acetate <=> Acetyl-CoA + Succinate (R10343, EC 2.8.3.18). Catalysed by succinyl-CoA:acetate CoA-transferase: DR62_4359.
* Acetyl-CoA => Malonyl-CoA. ATP + Acetyl-CoA + HCO3- <=> ADP + Orthophosphate + Malonyl-CoA (R00742, EC 6.4.1.2). Catalysed by acetyl-CoA carboxylase, biotin carboxylase subunit: DR62_702; acetyl-CoA carboxylase carboxyl transferase subunit alpha: DR62_3286, DR62_4126; acetyl-CoA carboxylase carboxyl transferase subunit beta: DR62_5638; acetyl-CoA carboxylase biotin carboxyl carrier protein: DR62_701.
* Acetyl-CoA => alpha-Isopropylmalate. alpha-Isopropylmalate + CoA <=> Acetyl-CoA + 3-Methyl-2-oxobutanoic acid + H2O (R01213, EC 2.3.3.13). Catalysed by 2-isopropylmalate synthase: DR62_1654, DR62_2303.
* (R)-Lactate => Pyruvate. (R)-Lactate + 2 Ferricytochrome c <=> Pyruvate + 2 Ferrocytochrome c + 2 H+ (R00197, EC 1.1.2.4). Catalysed by D-lactate dehydrogenase (cytochrome): DR62_575.
* (R)-Lactate <=> Pyruvate. (R)-Lactate + NAD+ <=> Pyruvate + NADH + H+ (R00704, EC 1.1.1.28). Catalysed by D-lactate dehydrogenase: DR62_459.
* Phosphoenolpyruvate => Pyruvate. Nucleoside triphosphate + Pyruvate <=> NDP + Phosphoenolpyruvate (R02320, EC 2.7.1.40). Catalysed by pyruvate kinase: DR62_1859, DR62_5118.
* Oxaloacetate <=> Phosphoenolpyruvate. GTP + Oxaloacetate <=> GDP + Phosphoenolpyruvate + CO2 (R00431, EC 4.1.1.32). Catalysed by phosphoenolpyruvate carboxykinase (GTP): DR62_2436.
* Oxaloacetate <=> Phosphoenolpyruvate. ITP + Oxaloacetate <=> IDP + Phosphoenolpyruvate + CO2 (R00726, EC 4.1.1.32). Catalysed by phosphoenolpyruvate carboxykinase (GTP): DR62_2436.
* (S)-Malate <=> Fumarate. (S)-Malate <=> Fumarate + H2O (R01082, EC 4.2.1.2). Catalysed by fumarate hydratase, class I: DR62_4534; fumarate hydratase, class II: DR62_167.
* Ethanol <=> Acetaldehyde. Ethanol + NADP+ <=> Acetaldehyde + NADPH + H+ (R00746, EC 1.1.1.2). Catalysed by alcohol dehydrogenase (NADP+): DR62_1345.
* Acetaldehyde <=> Acetyl-CoA. Acetaldehyde + CoA + NAD+ <=> Acetyl-CoA + NADH + H+ (R00228, EC 1.2.1.10). Catalysed by acetaldehyde dehydrogenase: DR62_5489.
* Acetaldehyde <=> Acetate. Acetaldehyde + NAD+ + H2O <=> Acetate + NADH + H+ (R00710, EC 1.2.1.3). Catalysed by aldehyde dehydrogenase (NAD+): DR62_2088, DR62_2965.
* Acetaldehyde <=> Acetate. Acetaldehyde + NADP+ + H2O <=> Acetate + NADPH + H+ (R00711, EC 1.2.1.-). Catalysed by aldehyde dehydrogenase: DR62_1124.
* Ethanol <=> Acetaldehyde. Ethanol + NAD+ <=> Acetaldehyde + NADH + H+ (R00754, EC 1.1.1.1). Catalysed by S-(hydroxymethyl)glutathione dehydrogenase / alcohol dehydrogenase: DR62_1881; alcohol dehydrogenase, propanol-preferring: DR62_5341, DR62_5370; alcohol dehydrogenase: DR62_2905.
* (R)-S-Lactoylglutathione => (R)-Lactate. (R)-S-Lactoylglutathione + H2O <=> Glutathione + (R)-Lactate (R01736, EC 3.1.2.6). Catalysed by hydroxyacylglutathione hydrolase: DR62_1040, DR62_2456.
* (R)-Lactaldehyde <=> Methylglyoxal. (R)-Lactaldehyde + NAD+ <=> Methylglyoxal + NADH + H+ (R02527, EC 1.1.1.79). Catalysed by glyoxylate/hydroxypyruvate reductase: DR62_1508.
* (R)-S-Lactoylglutathione <=> Methylglyoxal. (R)-S-Lactoylglutathione <=> Glutathione + Methylglyoxal (R02530, EC 4.4.1.5). Catalysed by lactoylglutathione lyase: DR62_1779.

[Other genes on the map]
* DR62_152: 2-hydroxyacid dehydrogenase [K00090; EC 1.1.1.79, 1.1.1.81, 1.1.1.215]
* DR62_2938: bifunctional glyoxylate/hydroxypyruvate reductase B [K00090; EC 1.1.1.79, 1.1.1.81, 1.1.1.215]
* DR62_5498: FMN-dependent dehydrogenase [K29125; EC 1.1.5.15]
* DR62_5767: (S)-2-hydroxy-acid oxidase [K29125; EC 1.1.5.15]

Name of this pathway: Pyruvate metabolism - Burkholderia thailandensis 2003015869
KEGG pathway btha00620
Class: Metabolism > Carbohydrate metabolism

[Modules complete in this genome]
* Phosphate acetyltransferase-acetate kinase pathway, acetyl-CoA => acetate (M00579)
* CAM (Crassulacean acid metabolism), dark (M00168)
* Pyruvate oxidation, pyruvate => acetyl-CoA (M00307)
